Alternate carbon metabolism in Saccharomyces cerevisiae S288C
Subsystem of Model Exported from COBRA Toolbox (hongzhonglu/yeast_GEM_multi_omics_analysis), a genome-scale metabolic model of Saccharomyces cerevisiae S288C. It holds 9 reactions and 6 genes.

- H2O + 2-deoxy-D-glucose 6-phosphate <=> phosphate + 2-deoxy-D-glucose in the cytoplasm. 2-Deoxy-D-glucose 6-phosphate phosphohydrolase, encoded by DOG2 [YHR043C] or DOG1 [YHR044C]. added after new annotation (PR #142)
- H2O + 4-nitrophenyl phosphate <=> H+ + phosphate + 4-nitrophenol in the cytoplasm. 4-nitrophenyl phosphate phosphohydrolase, encoded by PHO13 [YDL236W]. added after new annotation (PR #142)
- H2O + methyl alpha-D-glucopyranoside <=> D-glucose + methanol in the cytoplasm. beta-glucosidase (methyl-alpha-D-glucoside), no gene assigned.
- D-arabinose + H+ + NADPH => NADP(+) + D-arabinitol in the cytoplasm. arabinose reductase (D-arabinose), no gene assigned. added after the Biolog update (PR #149); D-arabinose_C Source
- D-arabinose + NADP(+) => D-arabinono-1,4-lactone + H+ + NADPH in the cytoplasm. D-arabinose 1-dehydrogenase (NADP), encoded by ARA1 [YBR149W].
- D-arabinono-1,4-lactone + oxygen => dehydro-D-arabinono-1,4-lactone + H+ + hydrogen peroxide in the cytoplasm. D-arabinono-1,4-lactone oxidase, encoded by ALO1 [YML086C]. model.S(601,283) curated (PR #222) | rxnDirection curated (PR #227)
- acetate + H+ + Hydroquinone => H2O + 4-hydroxyphenyl acetate in the cytoplasm. Carboxylic ester hydrolases, no gene assigned. metabolites observed in metabolomics data (PR #156)
- H+ + 3-oxopropanoate => acetaldehyde + CO2 in the cytoplasm. 3-oxopropanoate carboxy-lyase, no gene assigned. metabolites observed in metabolomics data (PR #156)
- ATP + D-ribulose <=> ADP + D-ribulose 5-phosphate + H+ in the cytoplasm. D-ribulokinase, encoded by YDR109C. New rxns from databases curation (PR #304)

Genes: ALO1, ARA1, DOG2, DOG1, PHO13, YDR109C